AGORA2 Escherichia coli 2860650: Geraniol degradation
Organism: Escherichia coli 2860650
4 reactions and 9 genes.

- Geranyl diphosphate + H2O <-> (3R)-Linalool + Diphosphate in the cytosol. geranyl-diphosphate diphosphate-lyase [(3R)-linalool-forming], encoded by WP_000424181.1 or EC2860650_RS07200.
- H2O + NAD+ + trans-Citral <-> Geranic acid + 2 H+ + NADH in the cytosol. geranial:NAD+ oxidoreductase, encoded by EC2860650_RS20965 or WP_001289162.1 or WP_000799956.1.
- 3-Hydroxy-5-methylhex-4-enoyl-CoA + NAD+ <-> 5-Methyl-3-oxo-4-hexenoyl-CoA + H+ + NADH in the cytosol. 3-hydroxy-5-methylhex-4-enoyl-CoA:NAD+ oxidoreductase, encoded by EC2860650_RS23130 or EC2860650_RS14665.
- 3-Hydroxy-3-(4-methylpent-3-en-1-yl)glutaryl-CoA <-> 7-Methyl-3-oxo-6-octenoyl-CoA + Acetate in the cytosol. 3-hydroxy-3-(4-methylpent-3-en-1-yl)glutaryl-CoA acetate-lyase, encoded by EC2860650_RS19940 or WP_000224726.1.